# Pentose phosphate pathway - Salmonella enterica subsp. enterica serovar Typhi CT18
KEGG pathway sty00030
Organism: Salmonella enterica subsp. enterica serovar Typhi CT18 (Prokaryotes > Bacteria > Enterobacteria > Salmonella)
The steps and any description are KEGG's general ones. This genome's genes are matched to them by orthology.
Class: Metabolism > Carbohydrate metabolism

The pentose phosphate pathway is a process of glucose turnover that produces NADPH as reducing equivalents and pentoses as essential parts of nucleotides. There are two different phases in the pathway. One is irreversible oxidative phase in which glucose-6P is converted to ribulose-5P by oxidative decarboxylation, and NADPH is generated. The other is reversible non-oxidative phase in which phosphorylated sugars are interconverted to generate xylulose-5P, ribulose-5P, and ribose-5P. Phosphoribosyl pyrophosphate (PRPP) formed from ribose-5P is an activated compound used in the biosynthesis of histidine and purine/pyrimidine nucleotides. This pathway map also shows the Entner-Doudoroff pathway where 6-P-gluconate is dehydrated and then cleaved into pyruvate and glyceraldehyde-3P.

## Pentose phosphate pathway (Pentose phosphate cycle) (module M00004, complete in this genome)
(1) beta-D-Glucose 6-phosphate => D-Glucono-1,5-lactone 6-phosphate. beta-D-Glucose 6-phosphate + NADP+ <=> D-Glucono-1,5-lactone 6-phosphate + NADPH + H+ (R02736, EC 1.1.1.363, 1.1.1.49). Catalysed by glucose-6-phosphate 1-dehydrogenase: zwf (STY2094). Alternatively: beta-D-Glucose 6-phosphate + NAD+ <=> D-Glucono-1,5-lactone 6-phosphate + NADH + H+ (R10907, EC 1.1.1.363). Catalysed by glucose-6-phosphate 1-dehydrogenase: zwf.
(2) D-Glucono-1,5-lactone 6-phosphate => 6-Phospho-D-gluconate. D-Glucono-1,5-lactone 6-phosphate + H2O <=> 6-Phospho-D-gluconate (R02035, EC 3.1.1.31). Catalysed by 6-phosphogluconolactonase: ybhE (STY0818).
(3) 6-Phospho-D-gluconate => D-Ribulose 5-phosphate. 6-Phospho-D-gluconate + NADP+ <=> D-Ribulose 5-phosphate + CO2 + NADPH + H+ (R01528, EC 1.1.1.44). Catalysed by 6-phosphogluconate dehydrogenase: gnd (STY2290). Alternatively: 6-Phospho-D-gluconate + NAD+ <=> D-Ribulose 5-phosphate + CO2 + NADH + H+ (R10221, EC 1.1.1.343). Catalysed by 6-phosphogluconate dehydrogenase: gnd.
(4) D-Ribulose 5-phosphate <=> D-Xylulose 5-phosphate (R01529, EC 5.1.3.1). Catalysed by ribulose-phosphate 3-epimerase: STY3790, rpe (STY4313).
(5) From the product of step 3: D-Ribulose 5-phosphate <=> D-Ribose 5-phosphate. D-Ribose 5-phosphate <=> D-Ribulose 5-phosphate (R01056, EC 5.3.1.6). Catalysed by ribose 5-phosphate isomerase A: rpiA (STY3219).
(6) D-Ribose 5-phosphate + D-Xylulose 5-phosphate <=> Sedoheptulose 7-phosphate + D-Glyceraldehyde 3-phosphate. Sedoheptulose 7-phosphate + D-Glyceraldehyde 3-phosphate <=> D-Ribose 5-phosphate + D-Xylulose 5-phosphate (R01641, EC 2.2.1.1). Catalysed by transketolase: STY2570, STY2571, tktB (STY2711), tktA (STY3236).
(7) Sedoheptulose 7-phosphate + D-Glyceraldehyde 3-phosphate <=> D-Erythrose 4-phosphate + D-Fructose 6-phosphate (R08575, EC 2.2.1.2). Catalysed by transaldolase: talB (STY0007), talA (STY2710).
(8) D-Erythrose 4-phosphate + D-Xylulose 5-phosphate <=> D-Fructose 6-phosphate + D-Glyceraldehyde 3-phosphate. D-Fructose 6-phosphate + D-Glyceraldehyde 3-phosphate <=> D-Erythrose 4-phosphate + D-Xylulose 5-phosphate (R01067, EC 2.2.1.1). Catalysed by transketolase: STY2570, STY2571, tktB, tktA.
(9) D-Fructose 6-phosphate <=> alpha-D-Glucose 6-phosphate. alpha-D-Glucose 6-phosphate <=> D-Fructose 6-phosphate (R13199, EC 5.3.1.9). Catalysed by glucose-6-phosphate isomerase: pgi (STY4417).
(10) alpha-D-Glucose 6-phosphate <=> beta-D-Glucose 6-phosphate (R02739, EC 5.3.1.9). Catalysed by glucose-6-phosphate isomerase: pgi.

## Entner-Doudoroff pathway, glucose-6P => glyceraldehyde-3P + pyruvate (module M00008, complete in this genome)
(1) beta-D-Glucose 6-phosphate => D-Glucono-1,5-lactone 6-phosphate. Reaction R02736 (zwf), as in step 1 of module M00004.
(2) D-Glucono-1,5-lactone 6-phosphate => 6-Phospho-D-gluconate. Reaction R02035 (ybhE), as in step 2 of module M00004.
(3) 6-Phospho-D-gluconate => 2-Dehydro-3-deoxy-6-phospho-D-gluconate. 6-Phospho-D-gluconate <=> 2-Dehydro-3-deoxy-6-phospho-D-gluconate + H2O (R02036, EC 4.2.1.12). Catalysed by phosphogluconate dehydratase: edd (STY2093).
(4) 2-Dehydro-3-deoxy-6-phospho-D-gluconate <=> D-Glyceraldehyde 3-phosphate + Pyruvate (R05605, EC 4.1.2.14). Catalysed by 2-dehydro-3-deoxy-phosphogluconate aldolase: STY4018.

## Formaldehyde assimilation, ribulose monophosphate pathway (module M00345, partly present)
(1) D-Ribulose 5-phosphate + Formaldehyde <=> D-arabino-Hex-3-ulose 6-phosphate. Reaction R05338. No gene is listed for this step.
(2) D-arabino-Hex-3-ulose 6-phosphate <=> D-Fructose 6-phosphate. Reaction R05339. No gene is listed for this step.
(3) D-Fructose 6-phosphate => D-Fructose 1,6-bisphosphate. ATP + D-Fructose 6-phosphate <=> ADP + D-Fructose 1,6-bisphosphate (R00756, EC 2.7.1.11). Catalysed by 6-phosphofructokinase 1: pfkA (STY3809); 6-phosphofructokinase 2: pfkB (STY1785).
(4) D-Fructose 1,6-bisphosphate <=> D-Glyceraldehyde 3-phosphate. D-Fructose 1,6-bisphosphate <=> Glycerone phosphate + D-Glyceraldehyde 3-phosphate (R01068, EC 4.1.2.13). Catalysed by fructose-bisphosphate aldolase, class II: fba (STY3226); fructose-bisphosphate aldolase, class I: fbaB (STY2370).

## Further reactions
  D-Ribose 5-phosphate <=> 5-Phospho-alpha-D-ribose 1-diphosphate. ATP + D-Ribose 5-phosphate <=> AMP + 5-Phospho-alpha-D-ribose 1-diphosphate (R01049, EC 2.7.6.1). Catalysed by ribose-phosphate pyrophosphokinase: prsA (STY1906).
  2-Dehydro-3-deoxy-D-gluconate => 2-Dehydro-3-deoxy-6-phospho-D-gluconate. ATP + 2-Dehydro-3-deoxy-D-gluconate <=> ADP + 2-Dehydro-3-deoxy-6-phospho-D-gluconate (R01541, EC 2.7.1.45). Catalysed by 2-dehydro-3-deoxygluconokinase: kdgK (STY4191).
  D-Fructose 1,6-bisphosphate => D-Fructose 6-phosphate. D-Fructose 1,6-bisphosphate + H2O <=> D-Fructose 6-phosphate + Orthophosphate (R00762, EC 3.1.3.11). Catalysed by fructose-1,6-bisphosphatase II: glpX (STY3785); fructose-1,6-bisphosphatase I: fbp (STY4774).
  alpha-D-Glucose 6-phosphate <=> beta-D-Fructose 6-phosphate (R02740, EC 5.3.1.9). Catalysed by glucose-6-phosphate isomerase: pgi.
  D-Gluconic acid => 6-Phospho-D-gluconate. ATP + D-Gluconic acid <=> ADP + 6-Phospho-D-gluconate (R01737, EC 2.7.1.12). Catalysed by gluconokinase: gntK (STY4269).
  D-Gluconic acid <=> 2-Keto-D-gluconic acid. D-Gluconic acid + NADP+ <=> 2-Keto-D-gluconic acid + NADPH + H+ (R01739, EC 1.1.1.215). Catalysed by glyoxylate/hydroxypyruvate/2-ketogluconate reductase: yiaE (STY4156).
  D-Ribose <=> D-Ribose 5-phosphate. ATP + D-Ribose <=> ADP + D-Ribose 5-phosphate (R01051, EC 2.7.1.15). Catalysed by ribokinase: rbsK (STY3892), STY3989.
  alpha-D-Ribose 1-phosphate <=> D-Ribose 5-phosphate (R01057, EC 5.4.2.2, 5.4.2.7). Catalysed by phosphoglucomutase: pgm (STY0736); phosphopentomutase: deoB (STY4920).
  2-Deoxy-D-ribose 1-phosphate <=> 2-Deoxy-D-ribose 5-phosphate (R02749, EC 5.4.2.7). Catalysed by phosphopentomutase: deoB.
  2-Deoxy-D-ribose 5-phosphate <=> D-Glyceraldehyde 3-phosphate. 2-Deoxy-D-ribose 5-phosphate <=> D-Glyceraldehyde 3-phosphate + Acetaldehyde (R01066, EC 4.1.2.4). Catalysed by deoxyribose-phosphate aldolase: deoC (STY4918).
  Deoxyribose <=> 2-Deoxy-D-ribose 5-phosphate. 2-Deoxy-D-ribose 5-phosphate + ADP <=> Deoxyribose + ATP (R02750, EC 2.7.1.15, 2.7.1.229). Catalysed by ribokinase: rbsK, STY3989.
  D-Glucose => D-Glucono-1,5-lactone. D-Glucose + Ubiquinone <=> D-Glucono-1,5-lactone + Ubiquinol (R06620, EC 1.1.5.2). Catalysed by quinoprotein glucose dehydrogenase: gcd (STY0191).
  2-Amino-2-deoxy-D-gluconate => D-Glucosaminate-6-phosphate. 2-Amino-2-deoxy-D-gluconate + Protein N(pi)-phospho-L-histidine <=> D-Glucosaminate-6-phosphate + Protein histidine (R10407, EC 2.7.1.203). Catalysed by D-glucosaminate PTS system EIIA component: STY4013; D-glucosaminate PTS system EIIB component: STY4014; D-glucosaminate PTS system EIIC component: STY4015; D-glucosaminate PTS system EIID component: STY4016.
  D-Glucosaminate-6-phosphate => 2-Dehydro-3-deoxy-6-phospho-D-gluconate. D-Glucosaminate-6-phosphate <=> 2-Dehydro-3-deoxy-6-phospho-D-gluconate + Ammonia (R10408, EC 4.3.1.29). Catalysed by D-glucosaminate-6-phosphate ammonia-lyase: STY4017.

## Compounds on the reference map, across all species
Pyruvate; D-Glucose; D-Fructose 6-phosphate; D-Ribose 5-phosphate; D-Glyceraldehyde 3-phosphate; 5-Phospho-alpha-D-ribose 1-diphosphate; D-Ribose; 3-Phospho-D-glycerate; D-Glucono-1,5-lactone; D-Ribulose 5-phosphate; 2-Dehydro-3-deoxy-D-gluconate; beta-D-Glucose; D-Xylulose 5-phosphate; D-Gluconic acid; D-Glycerate; D-Erythrose 4-phosphate; 6-Phospho-D-gluconate; D-Fructose 1,6-bisphosphate; D-Glyceraldehyde; alpha-D-Ribose 1-phosphate; 2-Phospho-D-glycerate; alpha-D-Glucose 6-phosphate; 2-Deoxy-D-ribose 1-phosphate; 2-Deoxy-D-ribose 5-phosphate; D-Ribose 1,5-bisphosphate; beta-D-Glucose 6-phosphate; D-Ribulose 1,5-bisphosphate; 6-Phospho-2-dehydro-D-gluconate; D-Glucono-1,5-lactone 6-phosphate; Deoxyribose; Sedoheptulose; 2-Amino-2-deoxy-D-gluconate; 2-Dehydro-3-deoxy-6-phospho-D-gluconate; Sedoheptulose 7-phosphate; D-arabino-Hex-3-ulose 6-phosphate; 2-Keto-D-gluconic acid; D-Glucosaminate-6-phosphate

## Modules complete in this genome
  Glucuronate degradation, glucuronate => pyruvate + glyceraldehyde-3P (M00061)
  Pentose phosphate pathway (Pentose phosphate cycle) (M00004)
  PRPP biosynthesis, ribose-5P => PRPP (M00005)
  Pentose phosphate pathway, oxidative phase, glucose-6P => ribulose-5P (M00006)
  Pentose phosphate pathway, non-oxidative phase, fructose-6P => ribose-5P (M00007)
  Entner-Doudoroff pathway, glucose-6P => glyceraldehyde-3P + pyruvate (M00008)

## Related pathways
  Glycolysis / Gluconeogenesis; Pentose and glucuronate interconversions; Galactose metabolism; Purine metabolism; Pyrimidine metabolism; Histidine metabolism; Glyoxylate and dicarboxylate metabolism; Vitamin B6 metabolism
